Gut microbiome atlas model msp_1356: Methane metabolism
Organism: Anaeromassilibacillus sp. An250 (metagenomic species pangenome msp_1356)
3 reactions.
The model file names no subsystems; reactions are grouped by the subsystem or pathway that their identifiers have in BiGG, VMH, KEGG or MetaCyc, so a group may be only a fragment of its pathway.

1. ATP:D-fructose-6-phosphate 1-phosphotransferase, EC 2.7.1.11
   ATP + D-fructose-6-phosphate → ADP + D-fructose-1,6-bisphosphate  (cytosol)

2. D-Fructose-1,6-bisphosphate 1-phosphohydrolase, EC 3.1.3.11
   H2O + D-fructose-1,6-bisphosphate → Phosphate + H+ + D-fructose-6-phosphate  (cytosol)

3. D-Fructose-1,6-bisphosphate D-glyceraldehyde-3-phosphate-lyase, EC 4.1.2.13
   D-fructose-1,6-bisphosphate ⇌ Glycerone-phosphate + Glyceraldehyde3-phosphate  (cytosol)